Cardiolipin Biosynthesis CL(18:1(9Z)/18:1(11Z)/22:6(4Z,7Z,10Z,13Z,16Z,19Z)/18:1(9Z)) (SMP0070931, PW071947)

Organism: Mus musculus
Category: Metabolic

Reactions and transport:
1. NADH + Dihydroxyacetone phosphate + Hydrogen Ion => NAD + Glycerol 3-phosphate; enzyme: Glycerol-3-phosphate dehydrogenase [NAD(+)], cytoplasmic (Gpd1)
2. Oleoyl-CoA + Glycerol 3-phosphate => Coenzyme A + LPA(18:1(9Z)/0:0); enzyme: Glycerol-3-phosphate acyltransferase 1, mitochondrial (Gpam)
3. LPA(18:1(9Z)/0:0) + cis-Vaccenoyl-CoA => Coenzyme A + PA(18:1(9Z)/18:1(11Z)); enzyme: 1-acyl-sn-glycerol-3-phosphate acyltransferase epsilon (Agpat5)
4. Transport: PA(18:1(9Z)/18:1(11Z)) [Mitochondrial Outer Membrane] => PA(18:1(9Z)/18:1(11Z)) [Mitochondrial Inner Membrane]
5. Cytidine triphosphate + PA(18:1(9Z)/18:1(11Z)) => CDP-DG(18:1(9Z)/18:1(11Z)) + Pyrophosphate; enzyme: Phosphatidate cytidylyltransferase 2 (Cds2); EC 2.7.7.41
6. CDP-DG(18:1(9Z)/18:1(11Z)) + Glycerol 3-phosphate => Cytidine monophosphate + PGP(18:1(9Z)/18:1(11Z)); enzyme: CDP-diacylglycerol--glycerol-3-phosphate 3-phosphatidyltransferase, mitochondrial (Pgs1); EC 2.7.8.5
7. Water + PGP(18:1(9Z)/18:1(11Z)) => PG(18:1(9Z)/18:1(11Z)) + Phosphate; enzyme: Phosphatidylglycerophosphatase and protein-tyrosine phosphatase 1 (Ptpmt1)
8. CDP-DG(22:6(4Z,7Z,10Z,13Z,16Z,19Z)/18:1(9Z)) + PG(18:1(9Z)/18:1(11Z)) => CL(18:1(9Z)/18:1(11Z)/22:6(4Z,7Z,10Z,13Z,16Z,19Z)/18:1(9Z)) + Cytidine monophosphate; enzyme: Cardiolipin synthase (CMP-forming) (Crls1)

Linked pathways:
Glycolysis via Dihydroxyacetone phosphate

Proteins:
Glycerol-3-phosphate acyltransferase 1, mitochondrial (Gpam, Q61586); Phosphatidylglycerophosphatase and protein-tyrosine phosphatase 1 (Ptpmt1, Q66GT5); CDP-diacylglycerol--glycerol-3-phosphate 3-phosphatidyltransferase, mitochondrial (Pgs1, Q8BHF7); Phosphatidate cytidylyltransferase 2 (Cds2, Q99L43); 1-acyl-sn-glycerol-3-phosphate acyltransferase epsilon (Agpat5, Q9D1E8); Cardiolipin synthase (CMP-forming) (Crls1, Q80ZM8); Glycerol-3-phosphate dehydrogenase [NAD(+)], cytoplasmic (Gpd1, P13707)

Metabolites:
CDP-DG(18:1(9Z)/18:1(11Z)); CDP-DG(22:6(4Z,7Z,10Z,13Z,16Z,19Z)/18:1(9Z)); CL(18:1(9Z)/18:1(11Z)/22:6(4Z,7Z,10Z,13Z,16Z,19Z)/18:1(9Z)); Coenzyme A; Cytidine monophosphate; Cytidine triphosphate; Dihydroxyacetone phosphate; Glycerol 3-phosphate; Hydrogen Ion; LPA(18:1(9Z)/0:0); NAD; NADH; Oleoyl-CoA; PA(18:1(9Z)/18:1(11Z)); PG(18:1(9Z)/18:1(11Z)); PGP(18:1(9Z)/18:1(11Z)); Phosphate; Pyrophosphate; Water; cis-Vaccenoyl-CoA

Description:
Cardiolipin (CL) is an important component of the inner mitochondrial membrane where it constitutes about 20% of the total lipid composition. It is essential for the optimal function of numerous enzymes that are involved in mitochondrial energy metabolism (Wikipedia). Cardiolipin biosynthesis occurs mainly in the mitochondria, but there also exists an alternative synthesis route for CDP-diacylglycerol that takes place in the endoplasmic reticulum. This second route may supplement this pathway. All membrane-localized enzymes are coloured dark green in the image. First, dihydroxyacetone phosphate (or glycerone phosphate) from glycolysis is used by the cytosolic enzyme glycerol-3-phosphate dehydrogenase [NAD(+)] to synthesize sn-glycerol 3-phosphate. Second, the mitochondrial outer membrane enzyme glycerol-3-phosphate acyltransferase esterifies an acyl-group to the sn-1 position of sn-glycerol 3-phosphate to form 1-acyl-sn-glycerol 3-phosphate (lysophosphatidic acid or LPA). Third, the enzyme 1-acyl-sn-glycerol-3-phosphate acyltransferase converts LPA into phosphatidic acid (PA or 1,2-diacyl-sn-glycerol 3-phosphate) by esterifying an acyl-group to the sn-2 position of the glycerol backbone. PA is then transferred to the inner mitochondrial membrane to continue cardiolipin synthesis. Fourth, magnesium-dependent phosphatidate cytidylyltransferase catalyzes the conversion of PA into CDP-diacylglycerol. Fifth, CDP-diacylglycerol--glycerol-3-phosphate 3-phosphatidyltransferase synthesizes phosphatidylglycerophosphate (PGP). Sixth, phosphatidylglycerophosphatase and protein-tyrosine phosphatase dephosphorylates PGP to form phosphatidylglycerol (PG). Last, cardiolipin synthase catalyzes the synthesis of cardiolipin by transferring a phosphatidyl group from a second CDP-diacylglycerol to PG. It requires a divalent metal cation cofactor.